One subsystem of JX_bin_33_pep (JianfengLiu1/Biohydrogen_GEMs_iMeta), a genome-scale metabolic model of an organism or community that the file does not name: 8 reactions and 5 genes.
The model file names no subsystems; reactions are grouped by the subsystem or pathway that their identifiers have in BiGG, VMH, KEGG or MetaCyc, so a group may be only a fragment of its pathway.

- ATP [cytosol] + Calcium [extracellular space] + H2O [cytosol] => ADP [cytosol] + Calcium [cytosol] + H+ [cytosol] + Phosphate [cytosol]. Calcium transport via ABC system (EC 3.6.3.8), no gene assigned. Rhea 18105, 18106; MetaNetX MNXR96434.
- 4 H+ [cytosol] + 0.5 O2 [cytosol] + Ubiquinol-8 [cytosol] => H2O [cytosol] + 4 H+ [periplasm] + Ubiquinone-8 [cytosol]. Cytochrome oxidase bo3 (ubiquinol-8: 4 protons) (periplasm), no gene assigned. MetaNetX MNXR97036.
- Hydrogen [cytosol] + 2 H+ [cytosol] + Ubiquinone-8 [cytosol] => 2 H+ [periplasm] + Ubiquinol-8 [cytosol]. Hydrogenase (ubiquinone-8: 2 protons) (periplasm), encoded by JX_bin_33_GM001148. Rhea 29059, 29060; MetaNetX MNXR100753.
- H+ + Menaquinone 8 + NADH => Menaquinol 8 + NAD+ in the cytosol. NADH dehydrogenase (menaquinone-8 & 0 protons), encoded by JX_bin_33_GM001147. Rhea 29243, 29244; MetaNetX MNXR101863.
- 2-Demethylmenaquinone 8 + H+ + NADH => 2-Demethylmenaquinol 8 + NAD+ in the cytosol. NADH dehydrogenase (demethylmenaquinone-8 & 0 protons), encoded by JX_bin_33_GM001147. Rhea 30507, 30508; MetaNetX MNXR101876.
- 5 H+ + 3 NADH + Nitrite => 2 H2O + 3 NAD+ + Ammonium in the cytosol. Nitrite Reductase (NADH) (EC 1.7.1.15, 1.7.1.4), encoded by JX_bin_33_GM000197. Rhea 24628, 24629; KEGG R00787; MetaNetX MNXR102062.
- Ubiquinone-8 + Succinate => Fumarate + Ubiquinol-8 in the cytosol. Succinate dehydrogenase (irreversible), encoded by JX_bin_33_GM001150. Rhea 29187, 29188; MetaNetX MNXR99641.
- H+ + NADPH + Oxidized thioredoxin => NADP+ + Reduced thioredoxin in the cytosol. Thioredoxin reductase (NADPH) (EC 1.6.4.5, 1.8.1.9), encoded by JX_bin_33_GM001033. KEGG R02016; MetaNetX MNXR104766.

Subsystem: Oxidative Phosphorylation